MetaCyc:dTDP-beta-L-rhamnose biosynthesis in an organism or community that the file does not name
Subsystem of Model Exported from COBRA Toolbox (emilpaulitz/PCM), a genome-scale metabolic model of an organism or community that the file does not name. It holds 6 reactions and 1 gene.

1. dTDP-4-dehydro-6-deoxy-alpha-D-glucose 3,5-epimerase;
   dTDP-4-oxo-6-deoxy-D-glucose -> dTDP-4-dehydro-beta-L-rhamnose  (chloroplast)
   Note: Evidence and GPR from Uniprot or BRENDA

2. dTDP-beta-L-rhamnose:NADP+ 4-oxidoreductase;
   NADPH + H+, proton + dTDP-4-dehydro-beta-L-rhamnose -> NADP+ + dTDP-L-rhamnose  (chloroplast)
   Note: Evidence and GPR from Uniprot or BRENDA

3. Phosphoglucomutase, EC 5.4.2.2
   beta-D-glucose 6-phosphate -> Glucose 1-phosphate  (chloroplast)
   Genes: ATSus_1_5G50630
   KEGG R08639

4. Phosphoglucomutase (reversible), EC 5.4.2.2
   Glucose 1-phosphate -> beta-D-glucose 6-phosphate  (chloroplast)
   Genes: ATSus_1_5G50630
   KEGG R08639

5. alpha-D-glucose 1,6-phosphomutase, EC 5.4.2.2
   2 H+, proton + Glucose 1-phosphate -> D-Glucose 6-phosphate  (chloroplast)
   Genes: ATSus_1_5G50630

6. alpha-D-glucose 1,6-phosphomutase (reversible), EC 5.4.2.2
   D-Glucose 6-phosphate -> 2 H+, proton + Glucose 1-phosphate  (chloroplast)
   Genes: ATSus_1_5G50630